A KEGG organism pathway
Organism: Thalassotalea sp. LPB0316 (Prokaryotes > Bacteria > other Gammaproteobacteria > Thalassotalea)
The steps and any description are KEGG's general ones. This genome's genes are matched to them by orthology.

[Genes]
* LP316_00860: D-alanine--D-alanine ligase [K01921; EC 6.3.2.4]
* alr (LP316_01345): alanine racemase [K01775; EC 5.1.1.1]
* murF (LP316_00890): UDP-N-acetylmuramoyl-tripeptide--D-alanyl-D-alanine ligase [K01929; EC 6.3.2.10]
* mraY (LP316_00885): phospho-N-acetylmuramoyl-pentapeptide-transferase [K01000; EC 2.7.8.13]
* murG (LP316_00870): undecaprenyldiphospho-muramoylpentapeptide beta-N-acetylglucosaminyltransferase [K02563; EC 2.4.1.227]

The pathway described above: Vancomycin resistance - Thalassotalea sp. LPB0316
KEGG pathway thab01502
Class: Human Diseases > Drug resistance: antimicrobial
